A KEGG organism pathway
Organism: Escherichia coli O150:H5 SE15 (commensal) (Prokaryotes > Bacteria > Enterobacteria > Escherichia)
Projected from a reference pathway through KEGG orthologs, so not all of it need apply to this organism.

[Reactions]
di-trans,poly-cis-Undecaprenyl diphosphate => di-trans,poly-cis-Undecaprenyl phosphate. di-trans,poly-cis-Undecaprenyl diphosphate + H2O <=> di-trans,poly-cis-Undecaprenyl phosphate + Orthophosphate (R05627, EC 3.6.1.27). Catalysed by undecaprenyl-diphosphatase: ECSF_2901; undecaprenyl-diphosphatase: ECSF_0766.
UDP-N-acetyl-D-glucosamine + di-trans,poly-cis-Undecaprenyl phosphate => N-Acetyl-alpha-D-glucosaminyl-diphospho-ditrans,octacis-undecaprenol. UDP-N-acetyl-D-glucosamine + di-trans,poly-cis-Undecaprenyl phosphate <=> N-Acetyl-alpha-D-glucosaminyl-diphospho-ditrans,octacis-undecaprenol + UMP (R12859, EC 2.7.8.33). Catalysed by UDP-GlcNAc:undecaprenyl-phosphate/decaprenyl-phosphate GlcNAc-1-phosphate transferase: ECSF_3624.
CDP-glycerol + 4-O-[(2R)-1-Glycerophospho]-N-acetyl-beta-D-mannosaminyl-(1->4)-N-acetyl-alpha-D-glucosaminyl-diphospho-ditrans,octacis-undecaprenol => PolyGroP-WTA. n CDP-glycerol + 4-O-[(2R)-1-Glycerophospho]-N-acetyl-beta-D-mannosaminyl-(1->4)-N-acetyl-alpha-D-glucosaminyl-diphospho-ditrans,octacis-undecaprenol <=> n CMP + PolyGroP-WTA (R12861, EC 2.7.8.12). Catalysed by CDP-glycerol glycerophosphotransferase: ECSF_2780.

Name of this pathway: Teichoic acid biosynthesis - Escherichia coli O150:H5 SE15 (commensal)
KEGG pathway ese00552
Class: Metabolism > Glycan biosynthesis and metabolism
